iteration2_140601_ijo1366_netrxn_irreversible (dmccloskey/SBaaS): Inorganic Ion Transport and Metabolism
Organism: Escherichia coli str. K-12 substr. MG1655
16 reactions and 23 genes.

reaction | equation | compartment | EC | gene rule | PMID
CLt3_2pp: chloride transport out via proton antiport (2:1) (periplasm) | 2 Chloride [periplasm] + H+ [cytoplasm] => 2 Chloride [cytoplasm] + H+ [periplasm] | several | - | clcA [b0155] or clcB [b1592] | -
COBALT2tpp: cobalt transport in via permease (no H+) | Co2+ [periplasm] => Co2+ [cytoplasm] | several | - | zupT [b3040] or corA [b3816] | -
CU2tpp: copper transport in via permease (no H+) | Cu2+ [periplasm] => Cu2+ [cytoplasm] | several | - | zupT [b3040] | -
FE2tpp: iron (+2) transport in via permease (no H+) | Fe2+ [periplasm] => Fe2+ [cytoplasm] | several | - | zupT [b3040] | -
FE3abcpp: iron (III) transport via ABC system (periplasm to cytoplasm) | H2O [cytoplasm] + ATP [cytoplasm] + Fe3+ [periplasm] => ADP [cytoplasm] + Phosphate [cytoplasm] + H+ [cytoplasm] + Fe3+ [cytoplasm] | several | 3.6.3.30 | - | -
Kt2pp: potassium transport in via proton symport (periplasm) | H+ [periplasm] + potassium [periplasm] => potassium [cytoplasm] + H+ [cytoplasm] | several | - | (sapD [b1291] and trkA [b3290] and trkH [b3849]) or kch [b1250] or (sapD [b1291] and trkA [b3290] and trkG [b1363]) or kup [b3747] | -
MG2t3_2pp: magnesium (Mg+2) transport in/out via proton antiport (periplasm) | magnesium [periplasm] + 2 H+ [cytoplasm] => magnesium [cytoplasm] + 2 H+ [periplasm] | several | - | - | -
MN2tpp: manganese transport in via permease (no H+) | Mn2+ [periplasm] => Mn2+ [cytoplasm] | several | - | zupT [b3040] | -
MOBDabcpp: molybdate transport via ABC system (periplasm) | H2O [cytoplasm] + ATP [cytoplasm] + Molybdate [periplasm] => ADP [cytoplasm] + H+ [cytoplasm] + Molybdate [cytoplasm] + Phosphate [cytoplasm] | several | 3.6.3.29 | (modA [b0763] and modB [b0764] and modC [b0765]) or (cysA [b2422] and cysU [b2424] and cysW [b2423] and sbp [b3917]) or (cysA [b2422] and cysP [b2425] and cysU [b2424] and cysW [b2423]) | -
NH4tpp: ammonia reversible transport (periplasm) | Ammonium [periplasm] => Ammonium [cytoplasm] | several | - | amtB [b0451] (can also be spontaneous) | -
NI2tpp: nickel (+2) transport in via permease (no H+) | nickel [periplasm] => nickel [cytoplasm] | several | - | corA [b3816] | -
O2tpp: o2 transport via diffusion (periplasm) | O2 [periplasm] => O2 [cytoplasm] | several | - | none (spontaneous) | -
PIt2rpp: phosphate reversible transport via symport (periplasm) | H+ [periplasm] + Phosphate [periplasm] => H+ [cytoplasm] + Phosphate [cytoplasm] | several | - | pitB [b2987] or pitA [b3493] | -
SO4t2pp: sulfate transport in via proton symport (periplasm to cytoplasm) | H+ [periplasm] + Sulfate [periplasm] => Sulfate [cytoplasm] + H+ [cytoplasm] | several | - | dauA [b1206] | -
ZN2tpp: zinc transport in via permease (no H+) | Zinc [periplasm] => Zinc [cytoplasm] | several | - | zupT [b3040] | -
CAt6pp_reverse | Sodium [cytoplasm] + Calcium [periplasm] => Sodium [periplasm] + Calcium [cytoplasm] | several | - | yrbG [b3196] | -